One subsystem of Path2Models BMID000000141802, a genome-scale metabolic model of Yersinia pestis KIM10+: 10 reactions and 11 genes.
The model assigns no subsystems; reactions are grouped by the KEGG pathway of their KEGG reaction, so a group may be only a fragment of its pathway. Arrows are two-way because the pipeline did not curate directions.

1. (S)-3-Hydroxybutanoyl-CoA hydro-lyase, EC 4.2.1.-, 4.2.1.116, 4.2.1.17, 4.2.1.55
   H2O + crotonoyl-CoA(4-) <=> (S)-3-hydroxybutanoyl-CoA(4-)  (intracellular)
   Genes: y0464 or y1580

2. (S)-3-Hydroxybutanoyl-CoA:NADP+ oxidoreductase, EC 1.1.1.157, 1.1.1.35
   H(+) + acetoacetyl-CoA(4-) + NADPH <=> (S)-3-hydroxybutanoyl-CoA(4-) + NADP(+)  (intracellular)
   Genes: y0464 or y1580

3. benzene,NADH:oxygene 1,2-oxidoreductase, EC 1.14.12.3
   H(+) + NADH(2-) + benzene + dioxygen <=> cis-1,2-dihydrobenzene-1,2-diol + NAD(+)  (intracellular)
   Genes: y3312

4. acetaldehyde:NAD+ oxidoreductase (CoA-acetylating), EC 1.2.1.10
   H(+) + NADH(2-) + acetyl-CoA(4-) <=> CoA + acetaldehyde + NAD(+)  (intracellular)
   Genes: y2023

5. R04399, EC 4.2.1.-, 4.2.1.83
   (1E)-4-oxobut-1-ene-1,2,4-tricarboxylate + H2O <=> 2-hydroxy-4-oxobutane-1,2,4-tricarboxylate  (intracellular)
   Genes: y0054

6. 4-carboxy-4-hydroxy-2-oxoadipate oxaloacetate-lyase (pyruvate-forming), EC 4.1.3.17, 4.1.3.-
   pyruvate + oxaloacetate <=> 2-hydroxy-4-oxobutane-1,2,4-tricarboxylate  (intracellular)
   Genes: y0055

7. 4-hydroxy-4-methyl-2-oxoglutarate pyruvate-lyase (pyruvate-forming), EC 4.1.3.17
   2 pyruvate <=> 4-hydroxy-4-methyl-2-oxoglutarate(2-)  (intracellular)
   Genes: y0055

8. 4-Carboxymuconolactone carboxy-lyase, EC 4.1.1.44
   H(+) + 2-(carboxylatomethyl)-5-oxo-2,5-dihydro-2-furoate(2-) <=> CO(2) + 5-oxo-4,5-dihydro-2-furylacetate  (intracellular)
   Genes: y0218 or y2310

9. Succinyl-CoA:acetyl-CoA C-acyltransferase, EC 2.3.1.-, 2.3.1.16, 2.3.1.174
   CoA + 3-oxoadipyl-CoA(5-) <=> acetyl-CoA(4-) + succinyl-CoA(5-)  (intracellular)
   Genes: y0463 or y1579

10. R03966, EC 5.3.2.-, 5.3.2.6
   (3E)-2-oxohex-3-enedioate <=> (3E)-2-oxohex-3-enedioate  (intracellular)
   Genes: y3839

Subsystem: Benzoate degradation